Achromobacter xylosoxidans GCA_001815425.1 (cristalzucsd/Achromobacter_xylosoxidans): Amino Acid Metabolism
Organism: Achromobacter xylosoxidans
4 reactions.
The model file names no subsystems; reactions are grouped by the subsystem or pathway that their identifiers have in BiGG, VMH, KEGG or MetaCyc, so a group may be only a fragment of its pathway.

1. Aminopeptidase
   H2O + Gly glu L <=> L-Glutamate + Glycine  (cytoplasm)

2. Aminopeptidase
   H2O + Gly asn L <=> Glycine + L-Asparagine  (cytoplasm)

3. Aminopeptidase
   H2O + Gly pro L => Glycine + L-Proline  (cytoplasm)

4. Aminopeptidase
   H2O + Ala L asp L <=> L-Aspartate + L-Alanine  (cytoplasm)